Lipoic acid metabolism in an organism or community that the file does not name
Subsystem of iCZ946 (ecunha1996/model_analysis), a genome-scale metabolic model of an organism or community that the file does not name. It holds 4 reactions and 2 genes.

reaction | equation | compartment | EC | gene rule | PMID
lipoic acid synthetase (octanoyl-ACP) | 2 S-Adenosyl-L-methionine + 2 Reduced ferredoxin + Octanoyl-ACP (n-C8:0ACP) + 2 Sulfur → 2 Oxidized ferredoxin + 2 L-Methionine + 2 5-Deoxyadenosine + Lipoyl-[acyl carrier protein] | chloroplast | 2.8.1.8 | maker_Scaffold_526-snap-gene-0.53 | -
lipoyl(octanoyl) transferase (protein N6-octanoyltransferase) | Lipoyl-[acyl carrier protein] + Apoprotein → acyl carrier protein + Protein N6-(lipoyl)lysine | chloroplast | 2.3.1.181 | genemark_Scaffold_1280-abinit-gene-0.38 | -
lipoyl(octanoyl) transferase (protein N6-lipoyltransferase) | Octanoyl-ACP (n-C8:0ACP) + Apoprotein → acyl carrier protein + Protein N6-(octanoyl)lysine | chloroplast | 2.3.1.181 | genemark_Scaffold_1280-abinit-gene-0.38 | -
lipoic acid synthetase (protein N6-(octanoyl)lysine) | 2 S-Adenosyl-L-methionine + 2 Reduced ferredoxin + 2 Sulfur + Protein N6-(octanoyl)lysine → 2 Oxidized ferredoxin + 2 L-Methionine + 2 5-Deoxyadenosine + Protein N6-(lipoyl)lysine | chloroplast | 2.8.1.8 | maker_Scaffold_526-snap-gene-0.53 | -

Genes: maker_Scaffold_526-snap-gene-0.53, genemark_Scaffold_1280-abinit-gene-0.38